P. pastoris model iMT1026 v3 (ymorningrock/ferulic-acid-tolerance): Arabinose Metabolism
Organism: Komagataella phaffii GS115
4 reactions and 4 genes.

1. D-arabinose 1-dehydrogenase (NADP) (ARAB1D2), EC 1.1.1.117
   NADP + D-Arabinose -> H+ + NADPH + D-Arabinono-1,4-lactone  (cytosol)

2. D-arabinono-1,4-lactone oxidase (ARAB14LO), EC 1.1.3.37
   Oxygen + D-Arabinono-1,4-lactone <-> H2O2 + D-erythro-Ascorbate  (cytosol)
   Genes: PAS_chr2-1_0197

3. D-arabinose 1-dehydrogenase (NAD-dependent) (ARAB1D1), EC 1.1.1.117
   NAD+ + D-Arabinose -> H+ + NADH + D-Arabinono-1,4-lactone  (cytosol)
   Genes: PAS_chr2-1_0775

4. arabinose reductase (ARABR), EC 1.1.1.21
   H+ + NADPH + L-Arabinose -> NADP + L-Arabinitol  (cytosol)
   Genes: PAS_chr2-1_0573 or PAS_chr3_0744

Genes: PAS_chr2-1_0775, PAS_chr2-1_0573, PAS_chr3_0744, PAS_chr2-1_0197